De Novo Triacylglycerol Biosynthesis TG(8:0/i-15:0/17:0) (SMP0037610, PW038513)

Organism: Homo sapiens
Category: Metabolic

Summary:
A triglyceride (TG, triacylglycerol, TAG, or triacylglyceride) is an ester derived from glycerol and three fatty acids. Triglycerides are the main constituents of body fat in humans and other animals, as well as vegetable fat. They are also present in the blood to enable the bidirectional transference of adipose fat and blood glucose from the liver, and are a major component of human skin oils. (Wikipedia) De novo biosynthesis of triglycerides is also known as the phosphatidic acid pathway, and it is mainly associated with the liver and adipose tissue. All membrane-localized enzymes are coloured dark green in the image. First, dihydroxyacetone phosphate (or glycerone phosphate) from glycolysis is used by the cytosolic enzyme glycerol-3-phosphate dehydrogenase [NAD(+)] to synthesize sn-glycerol 3-phosphate. Second, the mitochondrial outer membrane enzyme glycerol-3-phosphate acyltransferase esterifies an acyl-group to the sn-1 position of sn-glycerol 3-phosphate to form 1-acyl-sn-glycerol 3-phosphate (lysophosphatidic acid or LPA). The next three steps are localized to the endoplasmic reticulum membrane. The enzyme 1-acyl-sn-glycerol-3-phosphate acyltransferase converts LPA into phosphatidic acid (1,2-diacyl-sn-glycerol 3-phosphate) by esterifying an acyl-group to the sn-2 position of the glycerol backbone. Next, magnesium-dependent phosphatidate phosphatase catalyzes the conversion of phosphatidic acid into diacylglycerol. Last, the enzyme diacylglycerol O-acyltransferase synthesizes triacylglycerol from diacylglycerol and a fatty acyl-CoA.

Steps:
1. NADH + Dihydroxyacetone phosphate + Hydrogen Ion => NAD + Glycerol 3-phosphate; enzyme: Glycerol-3-phosphate dehydrogenase [NAD(+)], cytoplasmic (GPD1)
2. Octanoyl-CoA + Glycerol 3-phosphate => Coenzyme A + LPA(8:0/0:0); enzyme: Glycerol-3-phosphate acyltransferase 1, mitochondrial (GPAM)
3. LPA(8:0/0:0) + Isopentadecanoyl-CoA => Coenzyme A + PA(8:0/i-15:0); enzyme: 1-acyl-sn-glycerol-3-phosphate acyltransferase alpha (AGPAT1)
4. Water + PA(8:0/i-15:0) => DG(8:0/i-15:0/0:0) + Phosphate; enzyme: Phosphatidate phosphatase LPIN1 (LPIN1)
5. DG(8:0/i-15:0/0:0) + Heptadecanoyl-CoA => Coenzyme A + TG(8:0/i-15:0/17:0); enzyme: Diacylglycerol O-acyltransferase 1 (DGAT1)

Linked pathways:
Glycolysis via Dihydroxyacetone phosphate

Proteins:
Glycerol-3-phosphate acyltransferase 1, mitochondrial (GPAM, Q9HCL2); Glycerol-3-phosphate dehydrogenase [NAD(+)], cytoplasmic (GPD1, P21695); 1-acyl-sn-glycerol-3-phosphate acyltransferase alpha (AGPAT1, Q99943); Diacylglycerol O-acyltransferase 1 (DGAT1, O75907); Phosphatidate phosphatase LPIN1 (LPIN1, Q14693)

Metabolites:
Coenzyme A; DG(8:0/i-15:0/0:0); Dihydroxyacetone phosphate; Glycerol 3-phosphate; Heptadecanoyl-CoA; Hydrogen Ion; Isopentadecanoyl-CoA; LPA(8:0/0:0); NAD; NADH; Octanoyl-CoA; PA(8:0/i-15:0); Phosphate; TG(8:0/i-15:0/17:0); Water

References:
PMID 18238778, PMID 21873652, PMID 16214399, PMID 8944226, PMID 24549054, PMID 7772607, PMID 14702039, PMID 17974005